A KEGG organism pathway
Organism: Nocardiopsis dassonvillei (Prokaryotes > Bacteria > Actinomycetota > Nocardiopsis) (part 8 of 8)
Projected from a reference pathway through KEGG orthologs, so not all of it need apply to this organism.

Further reactions:
* D-Glucose 6-phosphate <=> D-Glucose. ATP + D-Glucose <=> ADP + D-Glucose 6-phosphate (R00299, EC 2.7.1.2). Catalysed by glucokinase: Ndas_2360, Ndas_3129, Ndas_5161.
* D-Glucose 6-phosphate <=> D-Fructose 6-phosphate (R00771, EC 5.3.1.9). Catalysed by glucose-6-phosphate isomerase: Ndas_2589.
* D-Glucose 6-phosphate <=> 1D-myo-Inositol 3-phosphate (R07324, EC 5.5.1.4). Catalysed by myo-inositol-1-phosphate synthase: Ndas_2324, Ndas_4846.
* D-Ornithine <=> D-Arginine. D-Arginine + H2O <=> D-Ornithine + Urea (R02458, EC 3.5.3.10). Catalysed by guanidinobutyrase / D-arginase: Ndas_2241.
* Lactosylceramide <=> Glucosylceramide. Lactosylceramide + H2O <=> Glucosylceramide + D-Galactose (R03355, EC 3.2.1.23). Catalysed by beta-galactosidase: Ndas_4911.
* Lactosylceramide sulfate <=> Gangliotriaosylceramide-II3 sulfate. Gangliotriaosylceramide-II3 sulfate + H2O <=> Lactosylceramide sulfate + N-Acetyl-D-galactosamine (R12963, EC 3.2.1.52). Catalysed by hexosaminidase: Ndas_0578, Ndas_2363.
* Glutathione <=> Cys-Gly. Glutathione + H2O <=> Cys-Gly + L-Glutamate (R00494, EC 3.4.19.13). Catalysed by gamma-glutamyltranspeptidase / glutathione hydrolase: Ndas_0574.
* Cys-Gly <=> Glycine + L-Cysteine. Cys-Gly + H2O <=> L-Cysteine + Glycine (R00899, EC 3.4.11.1, 3.4.11.2). Catalysed by leucyl aminopeptidase: Ndas_0945, Ndas_3894; aminopeptidase N: Ndas_3413.
* Glutathione <=> (5-L-Glutamyl)-L-amino acid. Glutathione + L-Amino acid <=> Cys-Gly + (5-L-Glutamyl)-L-amino acid (R01262, EC 2.3.2.2). Catalysed by gamma-glutamyltranspeptidase / glutathione hydrolase: Ndas_0574.
* R-S-Glutathione <=> R-S-Cysteinylglycine. R-S-Glutathione + H2O <=> R-S-Cysteinylglycine + L-Glutamate (R03916, EC 2.3.2.2). Catalysed by gamma-glutamyltranspeptidase / glutathione hydrolase: Ndas_0574.
* R-S-Cysteinylglycine <=> S-Substituted L-cysteine. R-S-Cysteinylglycine + H2O <=> S-Substituted L-cysteine + Glycine (R04951, EC 3.4.11.1, 3.4.11.2). Catalysed by leucyl aminopeptidase: Ndas_0945, Ndas_3894; aminopeptidase N: Ndas_3413.
* Glutathione disulfide <=> Glutathione. Hydrogen peroxide + 2 Glutathione <=> Glutathione disulfide + 2 H2O (R00274, EC 1.11.1.9). Catalysed by glutathione peroxidase: Ndas_3995.
* L-Fuculose 1-phosphate <=> Glycerone phosphate. L-Fuculose 1-phosphate <=> Glycerone phosphate + (S)-Lactaldehyde (R02262, EC 4.1.2.17). Catalysed by L-fuculose-phosphate aldolase: Ndas_5404.
* L-Fucose <=> L-Fucono-1,5-lactone. L-Fucose + NAD+ <=> L-Fucono-1,5-lactone + NADH + H+ (R08926, EC 1.1.1.122). Catalysed by D-threo-aldose 1-dehydrogenase: Ndas_1187.
* Nitroalkane <=> Nitrite. Ethylnitronate + Oxygen + Reduced FMN <=> Acetaldehyde + Nitrite + FMN + H2O (R00025, EC 1.13.12.16). Catalysed by nitronate monooxygenase: Ndas_4236.
* Peptide <=> L-Proline. Peptide + H2O <=> L-Proline + Peptide (R00135, EC 3.4.11.5). Catalysed by proline iminopeptidase: Ndas_0431.
* (R)-Malate <=> Pyruvate. (R)-Malate + NAD+ <=> Pyruvate + CO2 + NADH + H+ (R00215, EC 1.1.1.83). Catalysed by tartrate dehydrogenase/decarboxylase / D-malate dehydrogenase: Ndas_0828, Ndas_1797.
* 4-Carboxy-4-hydroxy-2-oxoadipate <=> Oxaloacetate. 4-Carboxy-4-hydroxy-2-oxoadipate <=> Oxaloacetate + Pyruvate (R00350, EC 4.1.3.17). Catalysed by 4-hydroxy-4-methyl-2-oxoglutarate aldolase: Ndas_1421.
* 4-Hydroxy-2-oxoglutarate <=> Glyoxylate. 4-Hydroxy-2-oxoglutarate <=> Pyruvate + Glyoxylate (R00470, EC 4.1.3.42). Catalysed by 2-dehydro-3-deoxyphosphogluconate aldolase / (4S)-4-hydroxy-2-oxoglutarate aldolase: Ndas_1383, Ndas_3281, Ndas_4740.
* L-Asparagine <=> L-Aspartate. ATP + L-Aspartate + L-Glutamine + H2O <=> AMP + Diphosphate + L-Asparagine + L-Glutamate (R00578, EC 6.3.5.4). Catalysed by asparagine synthase (glutamine-hydrolysing): Ndas_4486.
* ITP <=> IMP. ITP + H2O <=> IMP + Diphosphate (R00720, EC 3.6.1.66). Catalysed by XTP/dITP diphosphohydrolase: Ndas_0386.
* ITP <=> IDP. ATP + IDP <=> ADP + ITP (R00722, EC 2.7.4.6). Catalysed by nucleoside-diphosphate kinase: Ndas_3389.
* Ethanol <=> Acetaldehyde. Ethanol + NADP+ <=> Acetaldehyde + NADPH + H+ (R00746, EC 1.1.1.2). Catalysed by alcohol dehydrogenase (NADP+): Ndas_1689.
* Ethanol <=> Acetaldehyde. Ethanol + NAD+ <=> Acetaldehyde + NADH + H+ (R00754, EC 1.1.1.1). Catalysed by S-(hydroxymethyl)glutathione dehydrogenase / alcohol dehydrogenase: Ndas_2247; alcohol dehydrogenase, propanol-preferring: Ndas_1255.
* D-Sorbitol <=> D-Fructose. D-Sorbitol + NAD+ <=> D-Fructose + NADH + H+ (R00875, EC 1.1.1.14). Catalysed by L-iditol 2-dehydrogenase: Ndas_4221.
* Dolichyl phosphate D-mannose <=> GDP-mannose + Dolichyl phosphate. GDP-mannose + Dolichyl phosphate <=> GDP + Dolichyl phosphate D-mannose (R01009, EC 2.4.1.83). Catalysed by dolichol-phosphate mannosyltransferase: Ndas_2785.
* D-Ribose <=> D-Ribose 5-phosphate. ATP + D-Ribose <=> ADP + D-Ribose 5-phosphate (R01051, EC 2.7.1.15). Catalysed by ribokinase: Ndas_4158.
* 1,4-beta-D-Xylan <=> D-Xylose. D-Xylose + 1,4-beta-D-Xylan <=> 1,4-beta-D-Xylan + H2O (R01433, EC 3.2.1.37). Catalysed by xylan 1,4-beta-xylosidase: Ndas_2459.
* D-Xylose <=> D-Xylulose (R01432, EC 5.3.1.5). Catalysed by xylose isomerase: Ndas_5559.
* D-Xylose <=> Xylitol. Xylitol + Oxygen <=> D-Xylose + Hydrogen peroxide (R07152, EC 1.1.3.41). Catalysed by alditol oxidase: Ndas_4763.
* Cob(I)alamin <=> Cobamide coenzyme. ATP + Cob(I)alamin <=> Triphosphate + Cobamide coenzyme (R01492, EC 2.5.1.17). Catalysed by cob(I)alamin adenosyltransferase: Ndas_0343; cob(I)alamin adenosyltransferase: Ndas_1620.
* Deoxycytidine <=> dCMP. dCMP + H2O <=> Deoxycytidine + Orthophosphate (R01664, EC 3.1.3.5). Catalysed by 5'-nucleotidase: Ndas_3844; 5'-nucleotidase: Ndas_2757.
* Pyridoxal <=> Pyridoxine. Pyridoxine + NADP+ <=> Pyridoxal + NADPH + H+ (R01708, EC 1.1.1.65). Catalysed by pyridoxine 4-dehydrogenase: Ndas_1317, Ndas_2291, Ndas_2292.
* Pyridoxal <=> Pyridoxamine. Pyridoxamine + H2O + Oxygen <=> Pyridoxal + Ammonia + Hydrogen peroxide (R01710, EC 1.4.3.5). Catalysed by pyridoxamine 5'-phosphate oxidase: Ndas_1752, Ndas_2818, Ndas_4168.
* Pyridoxal <=> Pyridoxine. Pyridoxine + Oxygen <=> Pyridoxal + Hydrogen peroxide (R01711, EC 1.4.3.5). Catalysed by pyridoxamine 5'-phosphate oxidase: Ndas_1752, Ndas_2818, Ndas_4168.
* (R)-S-Lactoylglutathione <=> (R)-Lactate. (R)-S-Lactoylglutathione + H2O <=> Glutathione + (R)-Lactate (R01736, EC 3.1.2.6). Catalysed by hydroxyacylglutathione hydrolase: Ndas_1707, Ndas_3091.
* O-Acetyl-L-homoserine <=> L-Homocysteine. O-Acetyl-L-homoserine + Thiosulfate + Thioredoxin + H+ <=> L-Homocysteine + Sulfite + Thioredoxin disulfide + Acetate (R02026). Catalysed by cystathionine gamma-synthase: Ndas_0085.
* Imidazole-4-acetaldehyde <=> Imidazole-4-acetate. Imidazole-4-acetaldehyde + NAD+ + H2O <=> Imidazole-4-acetate + NADH + H+ (R04065, EC 1.2.1.3). Catalysed by aldehyde dehydrogenase (NAD+): Ndas_0263, Ndas_1337, Ndas_1930, Ndas_3248, Ndas_3410.
* Mannitol <=> D-Mannitol 1-phosphate. D-Mannitol 1-phosphate + H2O <=> Mannitol + Orthophosphate (R02167, EC 3.1.3.22). Catalysed by mannitol-1-/sugar-/sorbitol-6-phosphatase: Ndas_3540.
* (S)-Lactaldehyde <=> Methylglyoxal. (S)-Lactaldehyde + NAD+ <=> Methylglyoxal + NADH + H+ (R10715, EC 1.1.1.6). Catalysed by glycerol dehydrogenase: Ndas_2426.
* Nicotinamide-beta-riboside <=> Nicotinamide. Nicotinamide-beta-riboside + Orthophosphate <=> Nicotinamide + alpha-D-Ribose 1-phosphate (R02294, EC 2.4.2.1). Catalysed by purine-nucleoside phosphorylase: Ndas_3246, Ndas_3952.
* Nicotinamide-beta-riboside <=> Nicotinamide D-ribonucleotide. Nicotinamide D-ribonucleotide + H2O <=> Nicotinamide-beta-riboside + Orthophosphate (R02323, EC 3.1.3.5). Catalysed by 5'-nucleotidase: Ndas_3844; 5'-nucleotidase: Ndas_2757.
* Nicotinamide D-ribonucleotide <=> NAD+. NAD+ + H2O <=> AMP + Nicotinamide D-ribonucleotide (R00103, EC 3.6.1.22). Catalysed by NAD+ diphosphatase: Ndas_3810.
* Nicotinamide D-ribonucleotide <=> NAD+. ATP + Nicotinamide D-ribonucleotide <=> Diphosphate + NAD+ (R00137, EC 2.7.7.18). Catalysed by nicotinate-nucleotide adenylyltransferase: Ndas_3360.
* Nicotinamide D-ribonucleotide <=> Nicotinate D-ribonucleotide. Nicotinamide D-ribonucleotide + H2O <=> Nicotinate D-ribonucleotide + Ammonia (R02322, EC 3.5.1.42). Catalysed by nicotinamide-nucleotide amidase: Ndas_0653.
* L-Rhamnose <=> L-Rhamnulose (R02437, EC 5.3.1.14). Catalysed by L-rhamnose isomerase / sugar isomerase: Ndas_2382.
* L-Rhamnulose <=> L-Rhamnulose 1-phosphate. ATP + L-Rhamnulose <=> ADP + L-Rhamnulose 1-phosphate (R03014, EC 2.7.1.5). Catalysed by rhamnulokinase: Ndas_2380.
* Deoxycytidine <=> Deoxyuridine. Deoxycytidine + H2O <=> Deoxyuridine + Ammonia (R02485, EC 3.5.4.5). Catalysed by cytidine deaminase: Ndas_3235.
* Deoxyuridine <=> dUMP. ATP + Deoxyuridine <=> ADP + dUMP (R02099, EC 2.7.1.21). Catalysed by thymidine kinase: Ndas_0149.
* Deoxyuridine <=> dUMP. dUMP + H2O <=> Deoxyuridine + Orthophosphate (R02102, EC 3.1.3.5). Catalysed by 5'-nucleotidase: Ndas_3844; 5'-nucleotidase: Ndas_2757.
* Deoxyuridine <=> Uracil. Deoxyuridine + Orthophosphate <=> Uracil + 2-Deoxy-D-ribose 1-phosphate (R02484, EC 2.4.2.4, 2.4.2.1). Catalysed by thymidine phosphorylase: Ndas_3234; purine-nucleoside phosphorylase: Ndas_3246, Ndas_3952.
* Mannitol <=> D-Mannitol 1-phosphate. Protein N(pi)-phospho-L-histidine + Mannitol <=> Protein histidine + D-Mannitol 1-phosphate (R02704, EC 2.7.1.197). Catalysed by mannitol PTS system EIICBA or EIICB component: Ndas_4224.
* beta-D-Fructose 6-phosphate <=> alpha-D-Glucose 6-phosphate. alpha-D-Glucose 6-phosphate <=> beta-D-Fructose 6-phosphate (R02740, EC 5.3.1.9). Catalysed by glucose-6-phosphate isomerase: Ndas_2589.
* 2-Deoxy-D-ribose 5-phosphate <=> D-Glyceraldehyde 3-phosphate. 2-Deoxy-D-ribose 5-phosphate <=> D-Glyceraldehyde 3-phosphate + Acetaldehyde (R01066, EC 4.1.2.4). Catalysed by deoxyribose-phosphate aldolase: Ndas_3249.
* 2-Deoxy-D-ribose 5-phosphate <=> Deoxyribose. 2-Deoxy-D-ribose 5-phosphate + ADP <=> Deoxyribose + ATP (R02750, EC 2.7.1.15). Catalysed by ribokinase: Ndas_4158.
* 3-Oxoacyl-[acyl-carrier protein] <=> (3R)-3-Hydroxyacyl-[acyl-carrier protein]. (3R)-3-Hydroxyacyl-[acyl-carrier protein] + NADP+ <=> 3-Oxoacyl-[acyl-carrier protein] + NADPH + H+ (R02767, EC 1.1.1.100). Catalysed by 3-oxoacyl-[acyl-carrier protein] reductase: Ndas_0044, Ndas_0518, Ndas_0548, Ndas_1180, Ndas_1303, Ndas_1920, Ndas_1994, Ndas_2215, Ndas_2635, Ndas_2778, Ndas_4599, Ndas_4659.
* UDP-N-acetylmuramoyl-L-alanine <=> UDP-N-acetylmuramoyl-L-alanyl-D-glutamate. ATP + UDP-N-acetylmuramoyl-L-alanine + D-Glutamate <=> ADP + Orthophosphate + UDP-N-acetylmuramoyl-L-alanyl-D-glutamate (R02783, EC 6.3.2.9). Catalysed by UDP-N-acetylmuramoylalanine--D-glutamate ligase: Ndas_0895.
* UDP-N-acetylmuramoyl-L-alanyl-gamma-D-glutamyl-L-lysine <=> UDPMurNAc(oyl-L-Ala-D-gamma-Glu-L-Lys-D-Ala-D-Ala). ATP + UDP-N-acetylmuramoyl-L-alanyl-gamma-D-glutamyl-L-lysine + D-Alanyl-D-alanine <=> ADP + Orthophosphate + UDPMurNAc(oyl-L-Ala-D-gamma-Glu-L-Lys-D-Ala-D-Ala) (R04573, EC 6.3.2.10). Catalysed by UDP-N-acetylmuramoyl-tripeptide--D-alanyl-D-alanine ligase: Ndas_0893, Ndas_1323, Ndas_1793.
* UDPMurNAc(oyl-L-Ala-D-gamma-Glu-L-Lys-D-Ala-D-Ala) <=> MurAc(oyl-L-Ala-D-gamma-Glu-L-Lys-D-Ala-D-Ala)-diphospho-undecaprenol. UDPMurNAc(oyl-L-Ala-D-gamma-Glu-L-Lys-D-Ala-D-Ala) + di-trans,poly-cis-Undecaprenyl phosphate <=> UMP + MurAc(oyl-L-Ala-D-gamma-Glu-L-Lys-D-Ala-D-Ala)-diphospho-undecaprenol (R05629, EC 2.7.8.13). Catalysed by phospho-N-acetylmuramoyl-pentapeptide-transferase: Ndas_0894.
* MurAc(oyl-L-Ala-D-gamma-Glu-L-Lys-D-Ala-D-Ala)-diphospho-undecaprenol <=> Undecaprenyl-diphospho-N-acetylmuramoyl-(N-acetylglucosamine)-L-alanyl-gamma-D-glutamyl-L-lysyl-D-alanyl-D-alanine. MurAc(oyl-L-Ala-D-gamma-Glu-L-Lys-D-Ala-D-Ala)-diphospho-undecaprenol + UDP-N-acetyl-alpha-D-glucosamine <=> Undecaprenyl-diphospho-N-acetylmuramoyl-(N-acetylglucosamine)-L-alanyl-gamma-D-glutamyl-L-lysyl-D-alanyl-D-alanine + UDP (R05662, EC 2.4.1.227). Catalysed by UDP-N-acetylglucosamine--N-acetylmuramyl-(pentapeptide) pyrophosphoryl-undecaprenol N-acetylglucosamine transferase: Ndas_0897, Ndas_1807.
* Undecaprenyl-diphospho-N-acetylmuramoyl-(N-acetylglucosamine)-L-alanyl-gamma-D-glutamyl-L-lysyl-D-alanyl-D-alanine <=> Undecaprenyl-diphospho-N-acetylmuramoyl-(N-acetylglucosamine)-L-alanyl-D-isoglutaminyl-L-lysyl-D-alanyl-D-alanine. ATP + Undecaprenyl-diphospho-N-acetylmuramoyl-(N-acetylglucosamine)-L-alanyl-gamma-D-glutamyl-L-lysyl-D-alanyl-D-alanine + Ammonia <=> ADP + Orthophosphate + Undecaprenyl-diphospho-N-acetylmuramoyl-(N-acetylglucosamine)-L-alanyl-D-isoglutaminyl-L-lysyl-D-alanyl-D-alanine (R05030, EC 6.3.5.13). Catalysed by lipid II isoglutaminyl synthase (glutamine-hydrolysing): Ndas_4347; lipid II isoglutaminyl synthase (glutamine-hydrolysing): Ndas_4348.
* XTP <=> Xanthosine 5'-phosphate. XTP + H2O <=> Xanthosine 5'-phosphate + Diphosphate (R02720, EC 3.6.1.66). Catalysed by XTP/dITP diphosphohydrolase: Ndas_0386.
* Pantetheine <=> Pantetheine 4'-phosphate. ATP + Pantetheine <=> ADP + Pantetheine 4'-phosphate (R02971, EC 2.7.1.33). Catalysed by type I pantothenate kinase: Ndas_4148; type III pantothenate kinase: Ndas_4983.
* UDP-N-acetylmuramoyl-L-alanine <=> UDP-N-acetylmuramate. ATP + UDP-N-acetylmuramate + L-Alanine <=> ADP + Orthophosphate + UDP-N-acetylmuramoyl-L-alanine (R03193, EC 6.3.2.8). Catalysed by UDP-N-acetylmuramate--alanine ligase: Ndas_0898.
* O-Acetyl-L-homoserine <=> L-Cystathionine. O-Acetyl-L-homoserine + L-Cysteine <=> L-Cystathionine + Acetate (R03217, EC 2.5.1.48). Catalysed by cystathionine gamma-synthase: Ndas_0085.
* 4-Trimethylammoniobutanal <=> 4-Trimethylammoniobutanoate. 4-Trimethylammoniobutanal + NAD+ + H2O <=> 4-Trimethylammoniobutanoate + NADH + H+ (R03283, EC 1.2.1.3). Catalysed by aldehyde dehydrogenase (NAD+): Ndas_0263, Ndas_1337, Ndas_1930, Ndas_3248, Ndas_3410.
* 2-Carboxy-2,5-dihydro-5-oxofuran-2-acetate <=> 2-Oxo-2,3-dihydrofuran-5-acetate. 2-Carboxy-2,5-dihydro-5-oxofuran-2-acetate <=> 2-Oxo-2,3-dihydrofuran-5-acetate + CO2 (R03470, EC 4.1.1.44). Catalysed by 4-carboxymuconolactone decarboxylase: Ndas_2282.
* Carbamate <=> Carbamoyl phosphate. ATP + Carbamate <=> ADP + Carbamoyl phosphate (R01395, EC 6.3.5.5). Catalysed by carbamoyl-phosphate synthase large subunit: Ndas_3102, Ndas_3289; carbamoyl-phosphate synthase small subunit: Ndas_3103.
* D-Allose 6-phosphate <=> D-Allulose 6-phosphate (R09030, EC 5.3.1.6). Catalysed by ribose 5-phosphate isomerase B: Ndas_3408.
* L-Selenocysteine <=> L-Alanine + Hydrogen selenide. L-Selenocysteine + Reduced acceptor <=> Hydrogen selenide + L-Alanine + Acceptor (R03599, EC 4.4.1.16). Catalysed by cysteine desulfurase / selenocysteine lyase: Ndas_2959.
* Phylloquinone <=> Phylloquinol. Phylloquinone + NADH + H+ <=> Phylloquinol + NAD+ (R03816, EC 1.6.5.2). Catalysed by NAD(P)H dehydrogenase (quinone): Ndas_4553; NAD(P)H dehydrogenase (quinone): Ndas_1918, Ndas_2414, Ndas_3112.
* Glutaminyl-tRNA <=> L-Glutamyl-tRNA(Gln). Glutaminyl-tRNA + L-Glutamate + Orthophosphate + ADP <=> L-Glutamyl-tRNA(Gln) + L-Glutamine + ATP + H2O (R03905, EC 6.3.5.7). Catalysed by aspartyl-tRNA(Asn)/glutamyl-tRNA(Gln) amidotransferase subunit A: Ndas_0163, Ndas_4750; aspartyl-tRNA(Asn)/glutamyl-tRNA(Gln) amidotransferase subunit B: Ndas_0169; aspartyl-tRNA(Asn)/glutamyl-tRNA(Gln) amidotransferase subunit C: Ndas_0162.
* 2-Hydroxyglutarate <=> 2-Hydroxyglutaryl-CoA. Acetyl-CoA + 2-Hydroxyglutarate <=> Acetate + 2-Hydroxyglutaryl-CoA (R04000, EC 2.8.3.12). Catalysed by glutaconate CoA-transferase, subunit A: Ndas_2285; glutaconate CoA-transferase, subunit B: Ndas_2284.
* 3-Hydroxyisovaleryl-CoA <=> 3-Methylcrotonyl-CoA. 3-Hydroxyisovaleryl-CoA <=> 3-Methylcrotonyl-CoA + H2O (R04137, EC 4.2.1.17). Catalysed by enoyl-CoA hydratase: Ndas_0254.
* Globoside <=> alpha-D-Galactosyl-(1->4)-beta-D-galactosyl-(1->4)-beta-D-glucosyl-(1<->1)-ceramide. alpha-D-Galactosyl-(1->4)-beta-D-galactosyl-(1->4)-beta-D-glucosyl-(1<->1)-ceramide + N-Acetyl-D-galactosamine <=> Globoside + H2O (R04184, EC 3.2.1.52). Catalysed by hexosaminidase: Ndas_0578, Ndas_2363.
* alpha-D-Galactosyl-(1->4)-beta-D-galactosyl-(1->4)-beta-D-glucosyl-(1<->1)-ceramide <=> Lactosylceramide. alpha-D-Galactosyl-(1->4)-beta-D-galactosyl-(1->4)-beta-D-glucosyl-(1<->1)-ceramide + H2O <=> D-Galactose + Lactosylceramide (R03618, EC 3.2.1.22). Catalysed by alpha-galactosidase: Ndas_4826, Ndas_4910.
* (2S,3S)-3-Hydroxy-2-methylbutanoyl-CoA <=> 2-Methylbut-2-enoyl-CoA. (2S,3S)-3-Hydroxy-2-methylbutanoyl-CoA <=> 2-Methylbut-2-enoyl-CoA + H2O (R04204, EC 4.2.1.17). Catalysed by enoyl-CoA hydratase: Ndas_0254.
* 2-Methylbut-2-enoyl-CoA <=> (S)-2-Methylbutanoyl-CoA. (S)-2-Methylbutanoyl-CoA + Acceptor <=> 2-Methylbut-2-enoyl-CoA + Reduced acceptor (R03172, EC 1.3.8.5, 1.3.8.7). Catalysed by acyl-CoA dehydrogenase: Ndas_1118, Ndas_2921; short-chain 2-methylacyl-CoA dehydrogenase: Ndas_3266.
* N-Acetyl-D-galactosaminyl-(N-acetylneuraminyl)-D-galactosyl-D-glucosylceramide <=> GM3. N-Acetyl-D-galactosaminyl-(N-acetylneuraminyl)-D-galactosyl-D-glucosylceramide + H2O <=> GM3 + N-Acetyl-D-galactosamine (R04586, EC 3.2.1.52). Catalysed by hexosaminidase: Ndas_0578, Ndas_2363.
* 3-(3-Hydroxyphenyl)propanoic acid <=> 3-(2,3-Dihydroxyphenyl)propanoate. 3-(3-Hydroxyphenyl)propanoic acid + Oxygen + NADH + H+ <=> 3-(2,3-Dihydroxyphenyl)propanoate + H2O + NAD+ (R06786, EC 1.14.13.127). Catalysed by 3-(3-hydroxy-phenyl)propionate hydroxylase: Ndas_1867.
* Phenylpropanoate <=> cis-3-(Carboxy-ethyl)-3,5-cyclo-hexadiene-1,2-diol. Phenylpropanoate + Oxygen + NADH + H+ <=> cis-3-(Carboxy-ethyl)-3,5-cyclo-hexadiene-1,2-diol + NAD+ (R06782, EC 1.14.12.19). Catalysed by 3-phenylpropionate/trans-cinnamate dioxygenase ferredoxin component: Ndas_2961.
* 5-Hydroxyindoleacetaldehyde <=> 5-Hydroxyindoleacetate. 5-Hydroxyindoleacetaldehyde + NAD+ + H2O <=> 5-Hydroxyindoleacetate + H+ + NADH (R04903, EC 1.2.1.3). Catalysed by aldehyde dehydrogenase (NAD+): Ndas_0263, Ndas_1337, Ndas_1930, Ndas_3248, Ndas_3410.
* L-Selenocysteine <=> L-Selenocystathionine. O-Phosphorylhomoserine + L-Selenocysteine <=> L-Selenocystathionine + Orthophosphate (R04944, EC 2.5.1.48). Catalysed by cystathionine gamma-synthase: Ndas_0085.
* Selenohomocysteine <=> L-Selenomethionine. Selenohomocysteine + 5-Methyltetrahydropteroyltri-L-glutamate <=> L-Selenomethionine + Tetrahydropteroyltri-L-glutamate (R09365, EC 2.1.1.13, 2.1.1.14). Catalysed by 5-methyltetrahydrofolate--homocysteine methyltransferase: Ndas_1549; 5-methyltetrahydropteroyltriglutamate--homocysteine methyltransferase: Ndas_0802.
* L-Selenomethionine <=> Selenomethionyl-tRNA(Met). ATP + L-Selenomethionine + tRNA(Met) <=> AMP + Diphosphate + Selenomethionyl-tRNA(Met) (R04773, EC 6.1.1.10). Catalysed by methionyl-tRNA synthetase: Ndas_4070.
* L-Selenocysteine <=> L-Selenocystathionine. O-Succinyl-L-homoserine + L-Selenocysteine <=> L-Selenocystathionine + Succinate (R04946, EC 2.5.1.48). Catalysed by cystathionine gamma-synthase: Ndas_0085.
* GA2 <=> Lactosylceramide. GA2 + H2O <=> Lactosylceramide + N-Acetyl-D-galactosamine (R03492, EC 3.2.1.52). Catalysed by hexosaminidase: Ndas_0578, Ndas_2363.
* trans-3-Chloroacrylic acid <=> trans-3-Chloroallyl aldehyde. trans-3-Chloroallyl aldehyde + H2O <=> trans-3-Chloroacrylic acid + 2 H+ (R05237, EC 1.2.1.3). Catalysed by aldehyde dehydrogenase (NAD+): Ndas_0263, Ndas_1337, Ndas_1930, Ndas_3248, Ndas_3410.
* trans-3-Chloroallyl aldehyde <=> trans-3-Chloro-2-propene-1-ol. trans-3-Chloro-2-propene-1-ol + NAD+ <=> trans-3-Chloroallyl aldehyde + NADH + H+ (R05233, EC 1.1.1.1). Catalysed by S-(hydroxymethyl)glutathione dehydrogenase / alcohol dehydrogenase: Ndas_2247; alcohol dehydrogenase, propanol-preferring: Ndas_1255.
* cis-3-Chloroacrylic acid <=> cis-3-Chloroallyl aldehyde. cis-3-Chloroallyl aldehyde + H2O <=> cis-3-Chloroacrylic acid + 2 H+ (R05238, EC 1.2.1.3). Catalysed by aldehyde dehydrogenase (NAD+): Ndas_0263, Ndas_1337, Ndas_1930, Ndas_3248, Ndas_3410.
* cis-3-Chloroallyl aldehyde <=> cis-3-Chloro-2-propene-1-ol. cis-3-Chloro-2-propene-1-ol + NAD+ <=> cis-3-Chloroallyl aldehyde + NADH + H+ (R05234, EC 1.1.1.1). Catalysed by S-(hydroxymethyl)glutathione dehydrogenase / alcohol dehydrogenase: Ndas_2247; alcohol dehydrogenase, propanol-preferring: Ndas_1255.
* Chloroacetic acid <=> Chloroacetaldehyde. Chloroacetaldehyde + NAD+ + H2O <=> Chloroacetic acid + NADH + H+ (R05286, EC 1.2.1.3). Catalysed by aldehyde dehydrogenase (NAD+): Ndas_0263, Ndas_1337, Ndas_1930, Ndas_3248, Ndas_3410.
* Chloroacetic acid <=> Glycolate. Chloroacetic acid + H2O <=> Glycolate + Hydrochloric acid (R05287, EC 3.8.1.2, 3.8.1.3). Catalysed by 2-haloacid dehalogenase: Ndas_0447, Ndas_4869; haloacetate dehalogenase: Ndas_0829, Ndas_1021, Ndas_2139.
* Adipate semialdehyde <=> Adipate. Adipate semialdehyde + NADP+ + H2O <=> Adipate + NADPH + H+ (R05099, EC 1.2.1.4). Catalysed by NADP-dependent aldehyde dehydrogenase: Ndas_5346.
* 4-Chlorocatechol <=> 5-Chloro-2-hydroxymuconic semialdehyde. 4-Chlorocatechol + Oxygen <=> 5-Chloro-2-hydroxymuconic semialdehyde (R05406, EC 1.13.11.2). Catalysed by catechol 2,3-dioxygenase: Ndas_2714.
* D-Galactarate <=> 5-Dehydro-4-deoxy-D-glucarate. D-Galactarate <=> 5-Dehydro-4-deoxy-D-glucarate + H2O (R05608, EC 4.2.1.42). Catalysed by L-talarate/galactarate dehydratase: Ndas_1050.
* Cobalt-precorrin 3 <=> Cobalt-precorrin 4. Cobalt-precorrin 3 + S-Adenosyl-L-methionine <=> Cobalt-precorrin 4 + S-Adenosyl-L-homocysteine (R05809, EC 2.1.1.131). Catalysed by precorrin-2 C20-methyltransferase / precorrin-3B C17-methyltransferase: Ndas_1624.
* L-Allothreonine <=> Glycine. L-Allothreonine <=> Glycine + Acetaldehyde (R06171, EC 4.1.2.48). Catalysed by threonine aldolase: Ndas_3647.
* (R,R)-Tartaric acid <=> 2-Hydroxy-3-oxosuccinate. (R,R)-Tartaric acid + NAD+ <=> 2-Hydroxy-3-oxosuccinate + NADH + H+ (R06180, EC 1.1.1.93). Catalysed by tartrate dehydrogenase/decarboxylase / D-malate dehydrogenase: Ndas_0828, Ndas_1797.
* Linamarin <=> Acetone cyanohydrin. Linamarin + H2O <=> Acetone cyanohydrin + beta-D-Glucose (R10040, EC 3.2.1.21). Catalysed by beta-glucosidase: Ndas_1022, Ndas_5566; beta-glucosidase: Ndas_0808, Ndas_2534, Ndas_3225.
* Biotin sulfoxide <=> Biotin. Biotin sulfoxide + NADPH + H+ <=> Biotin + NADP+ + H2O (R10127, EC 1.-.-.-). Catalysed by biotin/methionine sulfoxide reductase: Ndas_5194.
* Propan-2-ol <=> Acetone. Propan-2-ol + NAD+ <=> Acetone + NADH + H+ (R10703, EC 1.1.1.-). Catalysed by NAD+-dependent secondary alcohol dehydrogenase Adh1: Ndas_3494.
* Propane-1,2-diol <=> Hydroxyacetone. Propane-1,2-diol + NAD+ <=> Hydroxyacetone + NADH + H+ (R10717, EC 1.1.1.6). Catalysed by glycerol dehydrogenase: Ndas_2426.
* (S)-2-Aminobutanoate <=> 2-Oxobutanoate. (S)-2-Aminobutanoate + 2-Oxoglutarate <=> 2-Oxobutanoate + L-Glutamate (R10991, EC 2.6.1.42). Catalysed by branched-chain amino acid aminotransferase: Ndas_0176, Ndas_3272.
* (S)-2-Aminobutanoate <=> gamma-L-Glutamyl-L-2-aminobutyrate. ATP + L-Glutamate + (S)-2-Aminobutanoate <=> ADP + Orthophosphate + gamma-L-Glutamyl-L-2-aminobutyrate (R10993, EC 6.3.2.2). Catalysed by glutamate---cysteine ligase: Ndas_0637.
* Isomaltose <=> D-Glucose. Isomaltose + H2O <=> alpha-D-Glucose + D-Glucose (R01718, EC 3.2.1.10). Catalysed by oligo-1,6-glucosidase: Ndas_2932.
* Acyl-[acyl-carrier protein] <=> Acyl phosphate. Acyl-[acyl-carrier protein] + Orthophosphate <=> Acyl phosphate + Acyl-carrier protein (R12240, EC 2.3.1.274). Catalysed by phosphate acyltransferase: Ndas_4155.
* Bilirubin <=> Biliverdin. Bilirubin + Oxidised coenzyme F420-(gamma-Glu)n <=> Biliverdin + Reduced coenzyme F420-(gamma-Glu)n (R12481, EC 1.3.98.-). Catalysed by F420H(2)-dependent biliverdin reductase: Ndas_1795.
* Daidzin <=> Daidzein. Daidzin + H2O <=> Daidzein + beta-D-Glucose (R13051, EC 3.2.1.21). Catalysed by beta-glucosidase: Ndas_1022, Ndas_5566; beta-glucosidase: Ndas_0808, Ndas_2534, Ndas_3225.
* 2-Aminoethylphosphonate <=> Phosphonoacetaldehyde. 2-Aminoethylphosphonate + Oxygen + H2O <=> Phosphonoacetaldehyde + Ammonia + Hydrogen peroxide (R13389, EC 1.5.3.27). Catalysed by 2-(methylaminoethyl)phosphonate oxidase: Ndas_3818.
* Acyl-[acyl-carrier protein] + Malonyl-[acyl-carrier protein] <=> 3-Oxoacyl-[acyl-carrier protein] + CO2 + Acyl-carrier protein (R02768, EC 2.3.1.179). Catalysed by 3-oxoacyl-[acyl-carrier-protein] synthase II: Ndas_0791, Ndas_2952.

Other genes on the map:
* Ndas_3991: Stearoyl-CoA 9-desaturase [K00507; EC 1.14.19.1]
* Ndas_0330: ATP synthase F0, A subunit [K02108]
* Ndas_0332: ATP synthase F0, B subunit [K02109]
* Ndas_0331: ATP synthase F0, C subunit [K02110]
* Ndas_0334: ATP synthase F1, alpha subunit [K02111; EC 7.1.2.2, 7.2.2.1]
* Ndas_0336: ATP synthase F1, beta subunit [K02112; EC 7.1.2.2, 7.2.2.1]
* Ndas_0333: ATP synthase F1, delta subunit [K02113]
* Ndas_0337: ATP synthase F1, epsilon subunit [K02114]
* Ndas_0335: ATP synthase F1, gamma subunit [K02115]
* Ndas_1931: cytochrome c oxidase, subunit I [K02274; EC 7.1.1.9]
* Ndas_3149: cytochrome c oxidase, subunit I [K02274; EC 7.1.1.9]
* Ndas_3150: cytochrome c oxidase, subunit II [K02275; EC 7.1.1.9]
* Ndas_3135: Cytochrome-c oxidase [K02276; EC 7.1.1.9]
* Ndas_0890: Peptidoglycan glycosyltransferase [K03587; EC 3.4.16.4]
* Ndas_0075: FAD-dependent pyridine nucleotide-disulfide oxidoreductase [K03885; EC 1.6.5.9]
* Ndas_3258: FAD-dependent pyridine nucleotide-disulfide oxidoreductase [K03885; EC 1.6.5.9]
* Ndas_3134: cytochrome c class I [K03889; EC 7.1.1.8]
* Ndas_3133: Rieske (2Fe-2S) iron-sulfur domain protein [K03890; EC 7.1.1.8]
* Ndas_3132: Cytochrome b/b6 domain protein [K03891; EC 7.1.1.8]
* Ndas_5248: Peptidoglycan glycosyltransferase [K05364]
* Ndas_3385: penicillin-binding protein 2 [K05515; EC 3.4.16.4]
* Ndas_4531: D-alanyl-D-alaninecarboxypeptidase/D-alanyl-D-alanine-endopeptidase [K07259; EC 3.4.16.4, 3.4.21.-]
* Ndas_4966: D-alanyl-D-alaninecarboxypeptidase/D-alanyl-D-alanine-endopeptidase [K07259; EC 3.4.16.4, 3.4.21.-]
* Ndas_2611: peptidase M15B and M15C DD-carboxypeptidase VanY/endolysin [K07260; EC 3.4.17.14]
* Ndas_4092: peptidase M15B and M15C DD-carboxypeptidase VanY/endolysin [K07260; EC 3.4.17.14]
* Ndas_2322: protein of unknown function DUF1080 [K08738]
* Ndas_4598: N-acylglucosamine 2-epimerase [K18479; EC 5.3.1.31]
* Ndas_2703: Alcohol dehydrogenase GroES domain protein [K22969; EC 1.1.1.47]
* Ndas_3148: integral membrane protein [K27109; EC 7.1.1.9]

The pathway described above: Metabolic pathways - Nocardiopsis dassonvillei
KEGG pathway nda01100

Modules complete in this genome:
* Valine/isoleucine biosynthesis, pyruvate => valine / 2-oxobutanoate => isoleucine (M00019)
* Serine biosynthesis, glycerate-3P => serine (M00020)
* Tryptophan biosynthesis, chorismate => tryptophan (M00023)
* C10-C20 isoprenoid biosynthesis, bacteria (M00364)
* C10-C20 isoprenoid biosynthesis, archaea (M00365)
* Histidine biosynthesis, PRPP => histidine (M00026)
* Ornithine biosynthesis, glutamate => ornithine (M00028)
* Methionine degradation (M00035)
* De novo purine biosynthesis, PRPP + glutamine => IMP (M00048)
* Adenine ribonucleotide biosynthesis, IMP => ADP,ATP (M00049)
* Guanine ribonucleotide biosynthesis, IMP => GDP,GTP (M00050)
* Pyrimidine ribonucleotide biosynthesis, UMP => UDP/UTP,CDP/CTP (M00052)
* Ectoine biosynthesis, aspartate => ectoine (M00033)
* Deoxyribonucleotide biosynthesis, ADP/GDP/CDP/UDP => dATP/dGTP/dCTP/dUTP (M00053)
* beta-Oxidation, acyl-CoA synthesis (M00086)
* NADH:quinone oxidoreductase, prokaryotes (M00144)
* Citrate cycle, first carbon oxidation, oxaloacetate => 2-oxoglutarate (M00010)
* Citrate cycle, second carbon oxidation, 2-oxoglutarate => oxaloacetate (M00011)
* Glyoxylate cycle (M00012)
* Glycolysis, core module involving three-carbon compounds (M00002)
* Gluconeogenesis, oxaloacetate => fructose-6P (M00003)
* Pentose phosphate pathway (Pentose phosphate cycle) (M00004)
* PRPP biosynthesis, ribose-5P => PRPP (M00005)
* Pentose phosphate pathway, oxidative phase, glucose-6P => ribulose-5P (M00006)
* Glycolysis (Embden-Meyerhof pathway), glucose => pyruvate (M00001)
* NAD biosynthesis, aspartate => quinolinate => NAD (M00115)
* Pantothenate biosynthesis, valine/L-aspartate => pantothenate (M00119)
* Pentose phosphate pathway, non-oxidative phase, fructose-6P => ribose-5P (M00007)
* Entner-Doudoroff pathway, glucose-6P => glyceraldehyde-3P + pyruvate (M00008)
* Citrate cycle (TCA cycle, Krebs cycle) (M00009)
* Proline biosynthesis, glutamate => proline (M00015)
* Lysine biosynthesis, succinyl-DAP pathway, aspartate => lysine (M00016)
* Threonine biosynthesis, aspartate => homoserine => threonine (M00018)
* Coenzyme A biosynthesis, pantothenate => CoA (M00120)
* Heme biosynthesis, plants and bacteria, glutamate => heme (M00121)
* Biotin biosynthesis, pimeloyl-ACP/CoA => biotin (M00123)
* C5 isoprenoid biosynthesis, non-mevalonate pathway (M00096)
* Lycopene biosynthesis, geranylgeranyl-PP => lycopene (M00097)
* Propanoyl-CoA metabolism, propanoyl-CoA => succinyl-CoA (M00741)
* Purine degradation, xanthine => urea (M00546)
* Cytochrome bc1 complex respiratory unit (M00151)
* Cytochrome c oxidase, prokaryotes (M00155)
* Glycine cleavage system (M00621)
* Galactose degradation, Leloir pathway, galactose => alpha-D-glucose-1P (M00632)
* UDP-Gal biosynthesis, Gal => UDP-Gal (M00554)
* Dissimilatory nitrate reduction, nitrate => ammonia (M00530)
* Isoleucine biosynthesis, threonine => 2-oxobutanoate => isoleucine (M00570)
* F-type ATPase, prokaryotes and chloroplasts (M00157)
* Leucine biosynthesis, 2-oxoisovalerate => 2-oxoisocaproate (M00432)
* CAM (Crassulacean acid metabolism), dark (M00168)
* Pyruvate oxidation, pyruvate => acetyl-CoA (M00307)
* Phosphatidylcholine (PC) biosynthesis, PE => PC (M00091)
* Phosphatidylethanolamine (PE) biosynthesis, PA => PS => PE (M00093)
* Arginine biosynthesis, ornithine => arginine (M00844)
* Siroheme biosynthesis, glutamyl-tRNA => siroheme (M00846)
* Lipoic acid biosynthesis, plants and bacteria, octanoyl-ACP => dihydrolipoyl-E2/H (M00881)
* Pyrimidine deoxyribonucleotide biosynthesis, UDP => dTTP (M00938)
* Proline degradation, proline => glutamate (M00970)
* Proline metabolism (M00972)
* Heme biosynthesis, bacteria, glutamyl-tRNA => coproporphyrin III => heme (M00926)
* UDP-GlcNAc biosynthesis, prokaryotes, Fru-6P => UDP-GlcNAc (M00909)
* Adenine ribonucleotide degradation, AMP => Urate (M00958)
* Pyridoxal phosphate biosynthesis, R5P + glyceraldehyde-3P + glutamine => pyridoxal-P (M00916)
* UDP-MurNAc biosynthesis, Fru-6P => UDP-MurNAc (M00995)
* Deferoxamine biosynthesis, lysine => deferoxamine E/B (M01053)
* Ornithine-ammonia cycle (M00978)
* GDP-Man biosynthesis, Fru-6P => GDP-Man (M01000)
